E_rectale_ATCC33656 (cumbof/muODE): pyrimidine deoxyribonucleotides de novo biosynthesis I
Organism: an organism or community that the file does not name
31 reactions and 9 genes.

reaction | equation | compartment | EC | gene rule | PMID
ATP phosphohydrolase (protein-secreting) | H2O + ATP → Phosphate + H+ + ADP | cytosol | 7.1.2.2 | NC_012781_1_109 or NC_012781_1_2571 or NC_012781_1_1923 or NC_012781_1_2027 or NC_012781_1_2188 | -
NAD+ phosphohydrolase | H2O + NAD → 2 H+ + AMP + Nicotinamide ribonucleotide | cytosol | 3.6.1.23, 3.6.1.9 | NC_012781_1_2920 | -
ATP:2'-deoxy-5-hydroxymethylcytidine-5'-diphosphate phosphotransferase | ATP + 2'-Deoxy-5-hydroxymethylcytidine-5'-diphosphate ⇌ ADP + 2'-Deoxy-5-hydroxymethylcytidine-5'-triphosphate | cytosol | 2.7.4.6 | NC_012781_1_380 | -
ATP:UDP phosphotransferase | ATP + UDP ⇌ ADP + UTP | cytosol | 2.7.4.6 | NC_012781_1_380 | -
Uridine triphosphate pyrophosphohydrolase | H2O + UTP → PPi + 2 H+ + UMP | cytosol | 3.6.1.23, 3.6.1.9 | NC_012781_1_2920 | -
FAD nucleotidohydrolase | H2O + FAD → 2 H+ + AMP + FMN | cytosol | 3.6.1.23, 3.6.1.9 | NC_012781_1_2920 | -
TMDSf | 5-10-Methylenetetrahydrofolate + dUMP + FMNH2 ⇌ H+ + FMN + Tetrahydrofolate + dTMP | cytosol | 2.1.1.45 | NC_012781_1_1082 | -
UDP-glucose glucophosphohydrolase | H2O + UDP-glucose → 2 H+ + UMP + Glucose-1-phosphate | cytosol | 3.6.1.23, 3.6.1.9 | NC_012781_1_2920 | -
ATP:GDP phosphotransferase | ATP + GDP ⇌ ADP + GTP | cytosol | 2.7.4.6 | NC_012781_1_380 | -
ATP:nucleoside-diphosphate phosphotransferase | ATP + NDP ⇌ ADP + NTP | cytosol | 2.7.4.6 | NC_012781_1_380 | -
GTP diphosphohydrolase (diphosphate-forming) | H2O + GTP → PPi + 2 H+ + GMP | cytosol | 3.6.1.23, 3.6.1.9 | NC_012781_1_2920 | -
3'-phosphoadenylyl-sulfate sulfohydrolase | H2O + 3-phosphoadenylylsulfate → 2 H+ + Adenosine 3-5-bisphosphate + Sulfate | cytosol | 3.6.1.23, 3.6.1.9 | NC_012781_1_2920 | -
ATP:CDP phosphotransferase | ATP + CDP ⇌ ADP + CTP | cytosol | 2.7.4.6 | NC_012781_1_380 | -
ATP:IDP phosphotransferase | ATP + IDP ⇌ ADP + ITP | cytosol | 2.7.4.6 | NC_012781_1_380 | -
Inosine 5'-triphosphate pyrophosphohydrolase | H2O + ITP → PPi + 2 H+ + IMP | cytosol | 3.6.1.23, 3.6.1.9 | NC_012781_1_2920 | -
ATP:dADP phosphotransferase | ATP + dADP ⇌ ADP + dATP | cytosol | 2.7.4.6 | NC_012781_1_380 | -
ATP:dGDP phosphotransferase | ATP + dGDP ⇌ ADP + dGTP | cytosol | 2.7.4.6 | NC_012781_1_380 | -
2'-Deoxyguanosine 5'-triphosphate diphosphohydrolase | H2O + dGTP → PPi + 2 H+ + dGMP | cytosol | 3.6.1.23, 3.6.1.9 | NC_012781_1_2920 | -
ATP:dTDP phosphotransferase | ATP + dTDP ⇌ ADP + TTP | cytosol | 2.7.4.6 | NC_012781_1_380 | -
ATP:dCDP phosphotransferase | ATP + dCDP ⇌ ADP + dCTP | cytosol | 2.7.4.6 | NC_012781_1_380 | -
ATP:dUDP phosphotransferase | ATP + dUDP ⇌ ADP + dUTP | cytosol | 2.7.4.6 | NC_012781_1_380 | -
dUTP nucleotidohydrolase | H2O + dUTP → PPi + 2 H+ + dUMP | cytosol | 3.6.1.23, 3.6.1.9 | NC_012781_1_2920 | -
5,10-Methylenetetrahydrofolate:dUMP C-methyltransferase | 5-10-Methylenetetrahydrofolate + dUMP → Dihydrofolate + dTMP | cytosol | 2.1.1.45 | NC_012781_1_1082 | -
XTP pyrophosphohydrolase | H2O + XTP → PPi + 2 H+ + XMP | cytosol | 3.6.1.23, 3.6.1.9 | NC_012781_1_2920 | -
Deamino-NAD+ nucleotidohydrolase | H2O + Deamido-NAD → 2 H+ + AMP + Nicotinate ribonucleotide | cytosol | 3.6.1.23, 3.6.1.9 | NC_012781_1_2920 | -
Dephospho-CoA nucleotidohydrolase | H2O + Dephospho-CoA → 2 H+ + AMP + Phosphopantetheine | cytosol | 3.6.1.23, 3.6.1.9 | NC_012781_1_2920 | -
ATP:dIDP phosphotransferase | ATP + dIDP ⇌ ADP + dITP | cytosol | 2.7.4.6 | NC_012781_1_380 | -
2'-Deoxyinosine-5'-triphosphate pyrophosphohydrolase | H2O + dITP → PPi + 2 H+ + dIMP | cytosol | 3.6.1.23, 3.6.1.9 | NC_012781_1_2920 | -
Dinucleotide nucleotidohydrolase | H2O + Dinucleotide → 2 Mononucleotide | cytosol | 3.6.1.23, 3.6.1.9 | NC_012781_1_2920 | -
ATP:deoxynucleoside-phosphate phosphotransferase | ATP + Deoxynucleoside phosphate ⇌ ADP + Deoxynucleoside diphosphate | cytosol | 2.7.4.25, 2.7.4.14, 2.7.4.13 | NC_012781_1_1421 | -
inosine triphosphate pyrophosphatase | H2O + 6-Thioinosine-5'-triphosphate → PPi + H+ + 6-Thioinosine 5'-monophosphate | cytosol | 3.6.1.23, 3.6.1.9 | NC_012781_1_2920 | -